One subsystem of blankName (saracardoso/Metabolic_Models), a genome-scale metabolic model of Homo sapiens: 455 reactions and 65 genes (part 2 of 3).

161. Transport of (S)-3-Hydroxytetradecanoyl Coenzyme A from Mitochondria into the Cytosol
   (S)-3-hydroxytetradecanoyl-CoA [mitochondria] <-> (S)-3-hydroxytetradecanoyl-CoA [cytosol]
   Genes: DBI
   Evidence: PMID 20511713, 11859412, 16908521, 8001684

162. Fatty Acid Beta Oxidation (C16->C16Oh), Mitochondrial
   FAD + H2O + palmitoyl-CoA -> FADH2 + 3-Hydroxyhexadecanoyl Coenzyme A  (mitochondria)
   Genes: ACADVL and HADHA
   Evidence: PMID 9510849, 10657369

163. Transport of 3-Hydroxyhexadecanoylcoa from Mitochondria into the Cytosol
   3-Hydroxyhexadecanoyl Coenzyme A [mitochondria] <-> 3-Hydroxyhexadecanoyl Coenzyme A [cytosol]
   Genes: DBI
   Evidence: PMID 20511713, 11859412, 16908521, 8001684

164. Fatty Acid Beta Oxidation (C18->C18Oh), Mitochondrial
   FAD + H2O + stearoyl-CoA -> FADH2 + (S)-3-Hydroxyoctadecanoyl Coenzyme A  (mitochondria)
   Genes: ACADVL and HADHA
   Evidence: PMID 11751554

165. Transport of (S)-3-Hydroxyoctadecanoyl Coenzyme A from Mitochondria into the Cytosol
   (S)-3-Hydroxyoctadecanoyl Coenzyme A [mitochondria] <-> (S)-3-Hydroxyoctadecanoyl Coenzyme A [cytosol]
   Genes: DBI
   Evidence: PMID 20511713, 11859412, 16908521, 8001684

166. Beta Oxidation of Fatty Acid, EC 4.2.1.74
   CoA + dihomo-gamma-linolenoyl-CoA + FAD + H2O + NAD+ -> acetyl-CoA + FADH2 + gamma-linolenoyl-CoA + H+ + NADH  (mitochondria)
   Genes: ACADM or ACADS

167. Beta Oxidation of Fatty Acid, EC 4.2.1.74
   5 CoA + gamma-linolenoyl-CoA + 5 H2O + 5 NAD+ + 2 O2 -> 5 acetyl-CoA + 5 H+ + 2 H2O2 + 5 NADH + octanoyl-CoA  (mitochondria)
   Genes: ACADM or ACADS

168. Fatty Acid Beta Oxidation (C18:3->C16:3), Mitochondrial
   CoA + FAD + gamma-linolenoyl-CoA + H2O + NAD+ -> acetyl-CoA + FADH2 + H+ + NADH + 4,7,10-Hexadecatrienoyl Coenzyme A  (mitochondria)
   Genes: ACADVL and HADHA and HADHB
   Evidence: PMID 20195903, 20490924, 17143551

169. Fatty Acid Beta Oxidation (C16:3->C16:4), Mitochondrial
   FAD + 4,7,10-Hexadecatrienoyl Coenzyme A -> FADH2 + 2,4,7,10-Hexadecatetraenoyl Coenzyme A  (mitochondria)
   Genes: ACADVL
   Evidence: PMID 17374501

170. Fatty Acid Beta Oxidation (C16:4->C16:3), Mitochondrial
   H+ + NADPH + 2,4,7,10-Hexadecatetraenoyl Coenzyme A -> NADP+ + 3,7,10-Hexadecatrienoyl Coenzyme A  (mitochondria)
   Genes: DECR1
   Evidence: PMID 7818482

171. Isomerization (C16:3), Mitochondrial
   3,7,10-Hexadecatrienoyl Coenzyme A -> 2,7,10-Hexadecatrienoyl Coenzyme A  (mitochondria)
   Genes: ECI1
   Evidence: PMID 15351645

172. Fatty Acid Beta Oxidation (C16:3->C14:2), Mitochondrial
   CoA + H2O + NAD+ + 2,7,10-Hexadecatrienoyl Coenzyme A -> acetyl-CoA + H+ + NADH + 5,8-Tetradecadienoyl Coenzyme A  (mitochondria)
   Genes: HADHA and HADHB
   Evidence: PMID 20195903, 20490924, 17143551

173. Fatty Acid Beta Oxidation (C14:2->C12:2), Mitochondrial
   CoA + FAD + H2O + NAD+ + 5,8-Tetradecadienoyl Coenzyme A -> acetyl-CoA + FADH2 + H+ + NADH + 3,6-Dodecadienoyl Coenzyme A  (mitochondria)
   Genes: ACADVL and HADHA and HADHB
   Evidence: PMID 20195903, 20490924, 17143551

174. Isomerization (C12:2), Mitochondrial
   3,6-Dodecadienoyl Coenzyme A -> 2,6-Dodecadienoyl Coenzyme A  (mitochondria)
   Genes: ECI1
   Evidence: PMID 15351645

175. Fatty Acid Beta Oxidation (C12:2->C10:1), Mitochondrial
   CoA + H2O + NAD+ + 2,6-Dodecadienoyl Coenzyme A -> 4-cis-decenoyl-CoA + acetyl-CoA + H+ + NADH  (mitochondria)
   Genes: ECHS1 and HADH and ACAA2
   Evidence: PMID 20195903, 20490924, 17143551

176. Acyl Coenzyme A Oxidase, EC 1.3.3.6
   4-cis-decenoyl-CoA + O2 -> 2-trans-4-cis-decadienoyl-CoA + H2O2  (mitochondria)
   Genes: ACOX1
   Evidence: PMID 11356164, 7775433

177. Reduction (C10:2->C10:1), Mitochondrial
   2-trans-4-cis-decadienoyl-CoA + H+ + NADPH -> NADP+ + trans-3-decenoyl-CoA  (mitochondria)
   Genes: DECR1
   Evidence: PMID 7818482

178. Beta Oxidation Fatty Acid, EC 4.2.1.74
   (8Z,11Z,14Z,17Z)-eicosatetraenoyl-CoA + CoA + FAD + H2O + NAD+ -> (6Z,9Z,12Z,15Z)-octadecatetraenoyl-CoA + acetyl-CoA + FADH2 + H+ + NADH  (mitochondria)
   Genes: ACADM or ACADS

179. Beta Oxidation of Fatty Acid, EC 4.2.1.74
   (6Z,9Z,12Z,15Z)-octadecatetraenoyl-CoA + 5 CoA + FAD + 5 H2O + 5 NAD+ -> 5 acetyl-CoA + FADH2 + 5 H+ + 5 NADH + octanoyl-CoA  (mitochondria)
   Genes: ACADM or ACADS

180. Fatty Acid Beta Oxidation (C18:4->C16:4), Mitochondrial
   (6Z,9Z,12Z,15Z)-octadecatetraenoyl-CoA + CoA + FAD + H2O + NAD+ -> acetyl-CoA + FADH2 + H+ + NADH + 4,7,10,13-Hexadecatetraenoyl Coenzyme A  (mitochondria)
   Genes: ACADVL and HADHA and HADHB
   Evidence: PMID 20195903, 20490924, 17143551

181. Fatty Acid Beta Oxidation (C16:4->C16:5), Mitochondrial
   FAD + 4,7,10,13-Hexadecatetraenoyl Coenzyme A -> FADH2 + 2,4,7,10,13-Hexadecapentaenoyl Coenzyme A  (mitochondria)
   Genes: ACADVL
   Evidence: PMID 17374501

182. Fatty Acid Beta Oxidation (C16:5->C16:4), Mitochondrial
   H+ + NADPH + 2,4,7,10,13-Hexadecapentaenoyl Coenzyme A -> NADP+ + 3,7,10,13-Hexadecatetraenoyl Coenzyme A  (mitochondria)
   Genes: DECR1
   Evidence: PMID 7818482

183. Isomerization (C16:4), Mitochondrial
   3,7,10,13-Hexadecatetraenoyl Coenzyme A -> 2,7,10,13-Hexadecatetraenoyl Coenzyme A  (mitochondria)
   Genes: ECI1
   Evidence: PMID 15351645

184. Fatty Acid Beta Oxidation (C16:4->C14:3), Mitochondrial
   CoA + H2O + NAD+ + 2,7,10,13-Hexadecatetraenoyl Coenzyme A -> acetyl-CoA + H+ + NADH + 5,8,11-Tetradecatrienoyl Coenzyme A  (mitochondria)
   Genes: HADHA and HADHB
   Evidence: PMID 20195903, 20490924, 17143551

185. Beta Oxidation of Long Chain Fatty Acid, EC 4.2.1.74
   (7Z,10Z,13Z,16Z)-docosatetraenoyl-CoA + CoA + FAD + H2O + NAD+ -> acetyl-CoA + arachidonyl-CoA + FADH2 + H+ + NADH  (mitochondria)
   Genes: ACADM or ACADS

186. Beta Oxidation of Long Chain Fatty Acid, EC 1.3.99.3
   arachidonyl-CoA + 9 CoA + 5 FAD + 9 H2O + 9 NAD+ -> 10 acetyl-CoA + 5 FADH2 + 9 H+ + 9 NADH  (mitochondria)
   Genes: ACADM or ACADS
   Evidence: PMID 2565344, 3035565

187. Beta Oxidation of Long Chain Fatty Acid, EC 4.2.1.74
   (4Z,7Z,10Z,13Z,16Z)-docosapentaenoyl-CoA + CoA + H2O + NAD+ + O2 -> (5Z,8Z,11Z,14Z,17Z)-eicosapentaenoyl-CoA + acetyl-CoA + H+ + H2O2 + NADH  (mitochondria)
   Genes: ACADM or ACADS

188. Beta Oxidation of Fatty Acid, EC 4.2.1.74
   (5Z,8Z,11Z,14Z,17Z)-eicosapentaenoyl-CoA + CoA + H2O + NAD+ -> (6Z,9Z,12Z,15Z)-octadecatetraenoyl-CoA + acetyl-CoA + H+ + NADH  (mitochondria)
   Genes: ACADM or ACADS

189. Beta Oxidation of Long Chain Fatty Acid, EC 4.2.1.74
   (4Z,7Z,10Z,13Z,16Z,19Z)-docosahexaenoyl-CoA + CoA + H2O + NAD+ -> (5Z,8Z,11Z,14Z,17Z)-eicosapentaenoyl-CoA + acetyl-CoA + H+ + NADH  (mitochondria)
   Genes: ACADM or ACADS
   Evidence: PMID 2565344, 3035565

190. Beta Oxidation of Long Chain Fatty Acid, EC 4.2.1.74
   (15Z)-tetracosenoyl-CoA + 3 CoA + 3 H2O + 3 NAD+ + 3 O2 -> 3 acetyl-CoA + 3 H+ + 3 H2O2 + 3 NADH + oleoyl-CoA  (peroxisome)
   Genes: (ACAA1 and HSD17B4 and ACOX1) or (ACAA1 and EHHADH and ACOX1)

191. Acetyl Coenzyme A C-Acyltransferase, EC 2.3.1.16
   3-oxo-all-cis-6,9,12,15,18-tetracosapentaenoyl-CoA + CoA + 2 H+ <-> acetyl-CoA + (7Z,10Z,13Z,16Z)-docosatetraenoyl-CoA  (peroxisome)
   Genes: ACAA1
   Evidence: PMID 11734209

192. Beta Oxidation of Long Chain Fatty Acid, EC 4.2.1.74
   CoA + H2O + NAD+ + O2 + (7Z,10Z,13Z,16Z)-docosatetraenoyl-CoA -> acetyl-CoA + arachidonyl-CoA + H+ + H2O2 + NADH  (peroxisome)
   Genes: (ACAA1 and HSD17B4 and ACOX1) or (ACAA1 and EHHADH and ACOX1)

193. Palmitoyl Coenzyme A:L-Carnitine O-Palmitoyltransferase, EC 2.3.1.21
   arachidonyl-CoA + L-carnitine -> CoA + arachidonyl-carnitine  (peroxisome)
   Genes: CPT1A and CPT2
   Evidence: PMID 1735445, 1988962, 2355017, 6361812, 7892212 Closed in the default model.

194. Beta Oxidation of Long Chain Fatty Acid, EC 4.2.1.74
   (9Z,12Z,15Z,18Z)-tetracosatetraenoyl-CoA + CoA + H2O + NAD+ + O2 -> acetyl-CoA + H+ + H2O2 + NADH + (7Z,10Z,13Z,16Z)-docosatetraenoyl-CoA  (peroxisome)
   Genes: (ACAA1 and HSD17B4 and ACOX1) or (ACAA1 and EHHADH and ACOX1)

195. Beta Oxidation of Long Chain Fatty Acid, EC 4.2.1.74
   (9Z,12Z,15Z,18Z,21Z)-tetracosapentaenoyl-CoA + CoA + H2O + NAD+ + O2 -> acetyl-CoA + H+ + H2O2 + NADH + (7Z,10Z,13Z,16Z,19Z)-docosapentaenoyl-CoA  (peroxisome)
   Genes: (ACAA1 and HSD17B4 and ACOX1) or (ACAA1 and EHHADH and ACOX1)

196. Beta Oxidation of Long Chain Fatty Acid, EC 4.2.1.74
   (6Z,9Z,12Z,15Z,18Z)-tetracosapentaenoyl-CoA + CoA + H2O + NAD+ + O2 -> (4Z,7Z,10Z,13Z,16Z)-docosapentaenoyl-CoA + acetyl-CoA + H+ + H2O2 + NADH  (peroxisome)
   Genes: (ACAA1 and HSD17B4 and ACOX1) or (ACAA1 and EHHADH and ACOX1)

197. Beta Oxidation of Long Chain Fatty Acid, EC 4.2.1.74
   (4Z,7Z,10Z,13Z,16Z)-docosapentaenoyl-CoA + CoA + H2O + NAD+ + O2 -> acetyl-CoA + H+ + H2O2 + NADH + (5Z,8Z,11Z,14Z,17Z)-eicosapentaenoyl-CoA  (peroxisome)
   Genes: (ACAA1 and HSD17B4 and ACOX1) or (ACAA1 and EHHADH and ACOX1)

198. Beta Oxidation of Long Chain Fatty Acid, EC 4.2.1.74
   CoA + H2O + NAD+ + (5Z,8Z,11Z,14Z,17Z)-eicosapentaenoyl-CoA -> acetyl-CoA + H+ + NADH + (6Z,9Z,12Z,15Z)-octadecatetraenoyl-CoA  (peroxisome)
   Genes: (ACAA1 and EHHADH and ACOX1) or (ACAA1 and HSD17B4 and ACOX1)

199. Beta Oxidation of Long Chain Fatty Acid, EC 4.2.1.74
   5 CoA + 5 H2O + 5 NAD+ + O2 + (6Z,9Z,12Z,15Z)-octadecatetraenoyl-CoA -> 5 acetyl-CoA + 5 H+ + H2O2 + 5 NADH + octanoyl-CoA  (peroxisome)
   Genes: (ACAA1 and HSD17B4 and ACOX1) or (ACAA1 and EHHADH and ACOX1)

200. Fatty Acid Beta Oxidation (C8->C6), Peroxisomal
   CoA + H2O + NAD+ + O2 + octanoyl-CoA -> acetyl-CoA + H+ + H2O2 + hexanoyl-CoA + NADH  (peroxisome)
   Genes: ACAA1 and EHHADH and HSD17B4 and ACOX1
   Evidence: PMID 11411544

201. Fatty Acid Beta Oxidation (C6->C4), Peroxisomal
   CoA + H2O + hexanoyl-CoA + NAD+ + O2 -> acetyl-CoA + butyryl-CoA + H+ + H2O2 + NADH  (peroxisome)
   Genes: ACAA1 and EHHADH and HSD17B4 and ACOX1
   Evidence: PMID 11356164

202. Acylcoa Hydrolase, Peroxisome
   H2O + hexanoyl-CoA -> CoA + H+ + Hexanoate (N-C6:0)  (peroxisome) Closed in the default model.

203. Fatty Acid Beta Oxidation (C18:4->C16:4), Peroxisomal
   CoA + H2O + NAD+ + O2 + (6Z,9Z,12Z,15Z)-octadecatetraenoyl-CoA -> acetyl-CoA + H+ + H2O2 + NADH + 4,7,10,13-Hexadecatetraenoyl Coenzyme A  (peroxisome)
   Genes: ACAA1 and EHHADH and HSD17B4 and ACOX1
   Evidence: PMID 20558530

204. Fatty Acid Beta Oxidation (C16:4->C16:5), Peroxisomal
   O2 + 4,7,10,13-Hexadecatetraenoyl Coenzyme A -> H2O2 + 2,4,7,10,13-Hexadecapentaenoyl Coenzyme A  (peroxisome)
   Genes: ACOX1
   Evidence: PMID 18536048, 17458872

205. Fatty Acid Beta Oxidation (C16:5->C16:4), Peroxisomal
   H+ + NADPH + 2,4,7,10,13-Hexadecapentaenoyl Coenzyme A -> NADP+ + 3,7,10,13-Hexadecatetraenoyl Coenzyme A  (peroxisome)
   Genes: DECR2
   Evidence: PMID 11514237

206. Isomerization (C16:4), Peroxisomal
   3,7,10,13-Hexadecatetraenoyl Coenzyme A -> 2,7,10,13-Hexadecatetraenoyl Coenzyme A  (peroxisome)
   Genes: EHHADH or ECI2
   Evidence: PMID 1495956, 2303409, 10419495, 3582650

207. Fatty Acid Beta Oxidation (C16:4->C14:3), Peroxisomal
   CoA + H2O + NAD+ + 2,7,10,13-Hexadecatetraenoyl Coenzyme A -> acetyl-CoA + H+ + NADH + 5,8,11-Tetradecatrienoyl Coenzyme A  (peroxisome)
   Genes: ACAA1 and EHHADH and HSD17B4
   Evidence: PMID 7876265, 20558530

208. Fatty Acid Beta Oxidation (C14:3->C12:3), Peroxisomal
   CoA + H2O + NAD+ + O2 + 5,8,11-Tetradecatrienoyl Coenzyme A -> acetyl-CoA + H+ + H2O2 + NADH + 3,6,9-Dodecatrienoyl Coenzyme A  (peroxisome)
   Genes: ACAA1 and EHHADH and HSD17B4 and ACOX1
   Evidence: PMID 20558530

209. Isomerization (C12:3), Peroxisomal
   3,6,9-Dodecatrienoyl Coenzyme A -> 2,6,9-Dodecatrienoyl Coenzyme A  (peroxisome)
   Genes: EHHADH or ECI2
   Evidence: PMID 1495956, 2303409, 10419495, 3582650

210. Fatty Acid Beta Oxidation (C12:3->C10:2), Peroxisomal
   CoA + H2O + NAD+ + 2,6,9-Dodecatrienoyl Coenzyme A -> acetyl-CoA + H+ + NADH + 4,7-Decadienoyl Coenzyme A  (peroxisome)
   Genes: ACAA1 and EHHADH and HSD17B4
   Evidence: PMID 20558530, 20064629

211. Fatty Acid Beta Oxidation (C10:2->C10:3), Peroxisomal
   O2 + 4,7-Decadienoyl Coenzyme A -> H2O2 + 2,4,7-Decatrienoyl Coenzyme A  (peroxisome)
   Genes: ACOX1
   Evidence: PMID 18536048, 17458872

212. Fatty Acid Beta Oxidation (C10:3->C10:2), Peroxisomal
   H+ + NADPH + 2,4,7-Decatrienoyl Coenzyme A -> NADP+ + 3,7-Decadienoyl Coenzyme A  (peroxisome)
   Genes: DECR2
   Evidence: PMID 11514237

213. Isomerization (C10:2), Peroxisomal
   3,7-Decadienoyl Coenzyme A -> 2,7-Decadienoyl Coenzyme A  (peroxisome)
   Genes: EHHADH or ECI2
   Evidence: PMID 1495956, 2303409, 10419495, 3582650

214. Fatty Acid Beta Oxidation (C10:2->C8:1), Peroxisomal
   CoA + H2O + NAD+ + 2,7-Decadienoyl Coenzyme A -> acetyl-CoA + H+ + NADH + 5-Octenoyl Coenzyme A  (peroxisome)
   Genes: ACAA1 and EHHADH and HSD17B4
   Evidence: PMID 20558530

215. Fatty Acid Beta Oxidation (C8:1->C6:1), Peroxisomal
   CoA + H2O + NAD+ + O2 + 5-Octenoyl Coenzyme A -> acetyl-CoA + H+ + H2O2 + NADH + 3-Hexenoyl Coenzyme A  (peroxisome)
   Genes: ACAA1 and EHHADH and HSD17B4 and ACOX1
   Evidence: PMID 20558530

216. Isomerization (C6:1), Peroxisomal
   3-Hexenoyl Coenzyme A -> (2E)-hexenoyl-CoA  (peroxisome)
   Genes: EHHADH or ECI2
   Evidence: PMID 1495956, 2303409, 10419495, 3582650

217. Fatty Acid Beta Oxidation (C6:1->C4:0), Peroxisomal
   (2E)-hexenoyl-CoA + CoA + H2O + NAD+ -> acetyl-CoA + butyryl-CoA + H+ + NADH  (peroxisome)
   Genes: ACAA1 and EHHADH and HSD17B4
   Evidence: PMID 20064629

218. Fatty Acid Beta Oxidation (C22:5->C22:6), Peroxisomal
   (4Z,7Z,10Z,13Z,16Z)-docosapentaenoyl-CoA + O2 -> H2O2 + 2,4,7,10,13,16-Docosahexenoyl Coenzyme A  (peroxisome)
   Genes: ACOX1
   Evidence: PMID 18536048, 17458872

219. Fatty Acid Beta Oxidation (C22:6->C22:5), Peroxisomal
   H+ + NADPH + 2,4,7,10,13,16-Docosahexenoyl Coenzyme A -> NADP+ + 3,7,10,13,16-Docosapentenoyl Coenzyme A  (peroxisome)
   Genes: DECR2
   Evidence: PMID 11514237

220. Isomerization (C22:5), Peroxisomal
   3,7,10,13,16-Docosapentenoyl Coenzyme A -> 2,7,10,13,16-Docosapentenoyl Coenzyme A  (peroxisome)
   Genes: EHHADH or ECI2
   Evidence: PMID 1495956, 2303409, 10419495, 3582650

221. Fatty Acid Beta Oxidation (C22:5->C20:4), Peroxisomal
   CoA + H2O + NAD+ + 2,7,10,13,16-Docosapentenoyl Coenzyme A -> acetyl-CoA + H+ + NADH + 5,8,11,14-Eicosatetraenoyl Coenzyme A  (peroxisome)
   Genes: ACAA1 and EHHADH and HSD17B4
   Evidence: PMID 20064629

222. Fatty Acid Beta Oxidation (C20:4->C20:5), Peroxisomal
   O2 + 5,8,11,14-Eicosatetraenoyl Coenzyme A -> H2O2 + 2,5,8,11,14-Eicosapentaenoyl Coenzyme A  (peroxisome)
   Genes: ACOX1
   Evidence: PMID 18536048, 17458872

223. Fatty Acid Beta Oxidation (C20:5->C18:4), Peroxisomal
   CoA + H2O + NAD+ + 2,5,8,11,14-Eicosapentaenoyl Coenzyme A -> acetyl-CoA + H+ + NADH + 3,6,9,12-Octadecatetraenoyl Coenzyme A  (peroxisome)
   Genes: ACAA1 and EHHADH and HSD17B4
   Evidence: PMID 20064629

224. Isomerization (C18:4), Peroxisomal
   3,6,9,12-Octadecatetraenoyl Coenzyme A -> 2,6,9,12-Octadecatetraenoyl Coenzyme A  (peroxisome)
   Genes: EHHADH or ECI2
   Evidence: PMID 1495956, 2303409, 10419495, 3582650

225. Fatty Acid Beta Oxidation (C18:4->C16:3), Peroxisomal
   CoA + H2O + NAD+ + 2,6,9,12-Octadecatetraenoyl Coenzyme A -> acetyl-CoA + H+ + NADH + 4,7,10-Hexadecatrienoyl Coenzyme A  (peroxisome)
   Genes: ACAA1 and EHHADH and HSD17B4
   Evidence: PMID 20064629

226. Fatty Acid Beta Oxidation (C16:3->C16:4), Peroxisomal
   O2 + 4,7,10-Hexadecatrienoyl Coenzyme A -> H2O2 + 2,4,7,10-Hexadecatetraenoyl Coenzyme A  (peroxisome)
   Genes: ACOX1
   Evidence: PMID 18536048, 17458872

227. Fatty Acid Beta Oxidation (C16:4->C16:3), Peroxisomal
   H+ + NADPH + 2,4,7,10-Hexadecatetraenoyl Coenzyme A -> NADP+ + 3,7,10-Hexadecatrienoyl Coenzyme A  (peroxisome)
   Genes: DECR2
   Evidence: PMID 11514237

228. Isomerization (C16:3), Peroxisomal
   3,7,10-Hexadecatrienoyl Coenzyme A -> 2,7,10-Hexadecatrienoyl Coenzyme A  (peroxisome)
   Genes: EHHADH or ECI2
   Evidence: PMID 1495956, 2303409, 10419495, 3582650

229. Fatty Acid Beta Oxidation (C16:3->C14:2), Peroxisomal
   CoA + H2O + NAD+ + 2,7,10-Hexadecatrienoyl Coenzyme A -> acetyl-CoA + H+ + NADH + 5,8-Tetradecadienoyl Coenzyme A  (peroxisome)
   Genes: ACAA1 and EHHADH and HSD17B4
   Evidence: PMID 20558530

230. Fatty Acid Beta Oxidation (C14:2->C12:2), Peroxisomal
   CoA + H2O + NAD+ + O2 + 5,8-Tetradecadienoyl Coenzyme A -> acetyl-CoA + H+ + H2O2 + NADH + 3,6-Dodecadienoyl Coenzyme A  (peroxisome)
   Genes: ACAA1 and EHHADH and HSD17B4 and ACOX1
   Evidence: PMID 20558530

231. Isomerization (C12:2), Peroxisomal
   3,6-Dodecadienoyl Coenzyme A -> 2,6-Dodecadienoyl Coenzyme A  (peroxisome)
   Genes: EHHADH or ECI2
   Evidence: PMID 1495956, 2303409, 10419495, 3582650

232. Fatty Acid Beta Oxidation (C12:2->C10:1), Peroxisomal
   CoA + H2O + NAD+ + 2,6-Dodecadienoyl Coenzyme A -> 4-cis-decenoyl-CoA + acetyl-CoA + H+ + NADH  (peroxisome)
   Genes: ACAA1 and EHHADH and HSD17B4
   Evidence: PMID 20558530

233. RE1519X, EC 1.3.99.13
   4-cis-decenoyl-CoA + FAD -> 2-trans-4-cis-decadienoyl-CoA + FADH2  (peroxisome)
   Genes: ACOX3 or ACOX1
   Evidence: PMID 10407780, 11356167, 8973539

234. Fatty Acid Beta Oxidation (C10:2->C10:1), Peroxisomal
   2-trans-4-cis-decadienoyl-CoA + H+ + NADPH -> NADP+ + trans-3-decenoyl-CoA  (peroxisome)
   Genes: DECR2
   Evidence: PMID 11514237

235. Fatty Acid Beta Oxidation (C10:1->C10:2), Peroxisomal
   4-cis-decenoyl-CoA + O2 -> 2-trans-4-cis-decadienoyl-CoA + H2O2  (peroxisome)
   Genes: ACOX1
   Evidence: PMID 18536048, 17458872

236. Beta Oxidation of Long Chain Fatty Acid, EC 4.2.1.74
   (6Z,9Z,12Z,15Z,18Z,21Z)-tetracosahexaenoyl-CoA + CoA + H2O + NAD+ + O2 -> (4Z,7Z,10Z,13Z,16Z,19Z)-docosahexaenoyl-CoA + acetyl-CoA + H+ + H2O2 + NADH  (peroxisome)
   Genes: (ACAA1 and HSD17B4 and ACOX1) or (ACAA1 and EHHADH and ACOX1)

237. Beta Oxidation of Long Chain Fatty Acid, EC 4.2.1.74
   (4Z,7Z,10Z,13Z,16Z,19Z)-docosahexaenoyl-CoA + CoA + H2O + NAD+ -> acetyl-CoA + H+ + NADH + (5Z,8Z,11Z,14Z,17Z)-eicosapentaenoyl-CoA  (peroxisome)
   Genes: (ACAA1 and HSD17B4 and ACOX1) or (ACAA1 and EHHADH and ACOX1)

238. Beta Oxidation of Long Chain Fatty Acid, EC 4.2.1.74
   CoA + H2O + hexacosanoyl-CoA + NAD+ + O2 -> acetyl-CoA + H+ + H2O2 + NADH + tetracosanoyl-CoA  (peroxisome)
   Genes: (ACAA1 and HSD17B4 and ACOX1) or (ACAA1 and EHHADH and ACOX1)

239. Beta Oxidation of Long Chain Fatty Acid, EC 4.2.1.74
   2 CoA + 2 H2O + 2 NAD+ + 2 O2 + tetracosanoyl-CoA -> 2 acetyl-CoA + eicosanoyl-CoA + 2 H+ + 2 H2O2 + 2 NADH  (peroxisome)
   Genes: (ACAA1 and HSD17B4 and ACOX1) or (ACAA1 and EHHADH and ACOX1)

240. Beta Oxidation of Long Chain Fatty Acid, EC 4.2.1.74
   CoA + eicosanoyl-CoA + H2O + NAD+ + O2 -> acetyl-CoA + H+ + H2O2 + NADH + stearoyl-CoA  (peroxisome)
   Genes: (ACAA1 and HSD17B4 and ACOX1) or (ACAA1 and EHHADH and ACOX1)

241. Beta Oxidation of Long Chain Fatty Acid, EC 2.3.1.16
   CoA + H2O + NAD+ + O2 + stearoyl-CoA -> acetyl-CoA + H+ + H2O2 + NADH + palmitoyl-CoA  (peroxisome)
   Genes: (ACAA1 and HSD17B4 and ACOX1) or (ACAA1 and EHHADH and ACOX1)

242. Beta Oxidation of Long Chain Fatty Acid, EC 4.2.1.74
   4 CoA + 4 H2O + 4 NAD+ + 4 O2 + palmitoyl-CoA -> 4 acetyl-CoA + 4 H+ + 4 H2O2 + 4 NADH + octanoyl-CoA  (peroxisome)
   Genes: (ACAA1 and HSD17B4 and ACOX1) or (ACAA1 and EHHADH and ACOX1)

243. Palmitoyl Coenzyme A:L-Carnitine O-Palmitoyltransferase, EC 2.3.1.21
   L-carnitine + palmitoyl-CoA -> CoA + L-palmitoylcarnitine  (peroxisome)
   Genes: CPT1A and CPT2
   Evidence: PMID 1735445, 1988962, 2355017, 6361812, 7892212 Closed in the default model.

244. Fatty Acid Beta Oxidation (C16->C14), Peroxisomal
   CoA + H2O + NAD+ + O2 + palmitoyl-CoA -> acetyl-CoA + H+ + H2O2 + myristoyl-CoA + NADH  (peroxisome)
   Genes: ACAA1 and EHHADH and HSD17B4 and ACOX1
   Evidence: PMID 11411544, 7876265

245. Fatty Acid Beta Oxidation (C14->C12), Peroxisomal
   CoA + H2O + myristoyl-CoA + NAD+ + O2 -> acetyl-CoA + H+ + H2O2 + lauroyl-CoA + NADH  (peroxisome)
   Genes: ACAA1 and EHHADH and HSD17B4 and ACOX1
   Evidence: PMID 11411544

246. Fatty Acid Beta Oxidation (C12->C10), Peroxisomal
   CoA + H2O + lauroyl-CoA + NAD+ + O2 -> acetyl-CoA + decanoyl-CoA + H+ + H2O2 + NADH  (peroxisome)
   Genes: ACAA1 and EHHADH and HSD17B4 and ACOX1
   Evidence: PMID 11411544

247. Fatty Acid Beta Oxidation (C10->C8), Peroxisomal
   CoA + decanoyl-CoA + H2O + NAD+ + O2 -> acetyl-CoA + H+ + H2O2 + NADH + octanoyl-CoA  (peroxisome)
   Genes: ACAA1 and EHHADH and HSD17B4 and ACOX1
   Evidence: PMID 11411544

248. Fatty Acid Beta Oxidation (C24->C22), Peroxisomal
   CoA + H2O + NAD+ + O2 + tetracosanoyl-CoA -> acetyl-CoA + docosanoyl-CoA + H+ + H2O2 + NADH  (peroxisome)
   Genes: ACAA1 and EHHADH and HSD17B4 and ACOX1
   Evidence: PMID 2117919

249. Fatty Acid Beta Oxidation (C22->C20), Peroxisomal
   CoA + docosanoyl-CoA + H2O + NAD+ + O2 -> acetyl-CoA + eicosanoyl-CoA + H+ + H2O2 + NADH  (peroxisome)
   Genes: ACAA1 and EHHADH and HSD17B4 and ACOX1
   Evidence: PMID 11124748

250. Heptadecanoate Transport into the Mitochondria, EC 1.1.1.88
   heptadecanoylcarnitine [cytosol] <-> heptadecanoylcarnitine [mitochondria]
   Genes: SLC25A20
   Evidence: PMID 14598172

251. Lecithin-Cholesterol Acyltransferase, EC 2.3.1.43
   cholesterol + PC-LD pool -> cholesterol-ester pool + 2-lysolecithin pool  (extracellular)
   Genes: LCAT
   Evidence: PMID 11435418, 11966470

252. Transport into the Mitochondria (Carnitine), EC 4.4.1.5
   (6Z,9Z)-octadecadienoylcarnitine [cytosol] <-> (6Z,9Z)-octadecadienoylcarnitine [mitochondria]
   Genes: SLC25A20

253. Transport into the Mitochondria (Carnitine)
   linoleic-carnitine [cytosol] <-> linoleic-carnitine [mitochondria]
   Genes: SLC25A20

254. Transport into the Mitochondria (Carnitine)
   gamma-linolenoylcarnitine [cytosol] <-> gamma-linolenoylcarnitine [mitochondria]
   Genes: SLC25A20

255. Transport into the Cytosol from Peroxisome (Carnitine)
   O-propanoylcarnitine [peroxisome] -> O-propanoylcarnitine [cytosol]
   Evidence: PMID 7654220 Closed in the default model.

256. Transport into the Mitochondria from Cytosol (Carnitine)
   O-propanoylcarnitine [cytosol] <-> O-propanoylcarnitine [mitochondria]
   Genes: SLC25A20
   Evidence: PMID 7654220

257. Pentadecanoate Transport into the Mitochondria, EC 4.2.1.17
   pentadecanoylcarnitine [cytosol] <-> pentadecanoylcarnitine [mitochondria]
   Genes: SLC25A20
   Evidence: PMID 14598172

258. Transport into the Mitochondria (Carnitine), EC 2.4.99.7
   (6Z,9Z,12Z,15Z)-octadecatetraenoylcarnitine [cytosol] <-> (6Z,9Z,12Z,15Z)-octadecatetraenoylcarnitine [mitochondria]
   Genes: SLC25A20

259. Transport into the Mitochondria (Carnitine)
   (9Z,12Z,15Z,18Z,21Z)-tetracosapentaenoylcarnitine [cytosol] <-> (9Z,12Z,15Z,18Z,21Z)-tetracosapentaenoylcarnitine [mitochondria]
   Genes: SLC25A20

260. Transport into the Mitochondria (Carnitine), EC 3.6.1.15
   (6Z,9Z,12Z,15Z,18Z)-tetracosapentaenoylcarnitine [cytosol] <-> (6Z,9Z,12Z,15Z,18Z)-tetracosapentaenoylcarnitine [mitochondria]
   Genes: SLC25A20

261. Transport into the Mitochondria (Carnitine)
   (9Z,12Z,15Z,18Z)-tetracosatetraenoylcarnitine [cytosol] <-> (9Z,12Z,15Z,18Z)-tetracosatetraenoylcarnitine [mitochondria]
   Genes: SLC25A20

262. Transport into the Mitochondria (Carnitine), EC 1.11.1.7
   (5Z,8Z,11Z,14Z,17Z)-eicosapentaenoylcarnitine [cytosol] <-> (5Z,8Z,11Z,14Z,17Z)-eicosapentaenoylcarnitine [mitochondria]
   Genes: SLC25A20

263. Transport into the Mitochondria (Carnitine), EC 2.7.1.28
   tetradecenoylcarnitine(5) [cytosol] <-> tetradecenoylcarnitine(5) [mitochondria]
   Genes: SLC25A20

264. Palmitoyl Coenzyme A:L-Carnitine O-Palmitoyltransferase, EC 2.3.1.21
   L-carnitine + linoleoyl-CoA -> CoA + linoleic-carnitine  (peroxisome)
   Genes: CPT1A and CPT2
   Evidence: PMID 1735445, 1988962, 2355017, 6361812, 7892212 Closed in the default model.

265. Long-Chain-Fatty-Acid---Coa Ligase, EC 6.2.1.3
   ATP + CoA + palmitolate -> AMP + PPi + (2E)-hexadecenoyl-CoA  (endoplasmic reticulum)
   Genes: ACSL4 or ACSL3 or ACSBG2 or SLC27A2 or ACSL1 or ACSL6 or ACSL5
   Evidence: PMID 8584017

266. Long-Chain-Fatty-Acid---Coa Ligase, EC 6.2.1.3
   ATP + CoA + palmitolate -> AMP + PPi + (2E)-hexadecenoyl-CoA  (cytosol)
   Genes: ACSL4 or ACSL3 or ACSBG2 or SLC27A2 or ACSL1 or ACSL6 or ACSL5
   Evidence: PMID 8584017

267. Long-Chain-Fatty-Acid---Coa Ligase, EC 6.2.1.3
   ATP + CoA + 8 H+ + stearidonic acid -> AMP + PPi + stearoyl-CoA  (endoplasmic reticulum)
   Genes: ACSL4 or ACSL3 or ACSBG2 or SLC27A2 or ACSL1 or ACSL6 or ACSL5
   Evidence: PMID 8584017

268. Long-Chain-Fatty-Acid---Coa Ligase, EC 6.2.1.3
   ATP + CoA + linolenate -> AMP + gamma-linolenoyl-CoA + PPi  (endoplasmic reticulum)
   Genes: ACSL4 or ACSL3 or ACSBG2 or SLC27A2 or ACSL1 or ACSL6 or ACSL5
   Evidence: PMID 8584017

269. Long-Chain-Acyl Coenzyme A Dehydrogenase, EC 2.3.1.86
   3-oxooleoyl-CoA + CoA -> acetyl-CoA + palmitoleoyl-CoA  (mitochondria)
   Genes: (HADHB and ACAA2) or (ACAA1 and HADHB)

270. RE1516X, EC 1.3.99.13
   FAD + linoleoyl-CoA <-> FADH2 + trans,cis,cis-2,9,12-octadecatrienoyl-CoA  (peroxisome)
   Genes: ACOX3 or ACOX1
   Evidence: PMID 10407780, 11356167, 8973539

271. RE1517X, EC 1.3.99.13
   cis,cis-palmito-7,10-dienoyl-CoA + FAD <-> FADH2 + trans,cis,cis-2,7,10-hexadecatrienoyl-CoA  (peroxisome)
   Genes: ACOX3 or ACOX1
   Evidence: PMID 10407780, 11356167, 8973539

272. RE1518X, EC 1.3.99.13
   cis,cis-myristo-5,8-dienoyl-CoA + FAD <-> FADH2 + trans-2-cis,cis-5,8-tetradecatrienoyl-CoA  (peroxisome)
   Genes: ACOX3 or ACOX1
   Evidence: PMID 10407780, 11356167, 8973539

273. Long-Chain-Fatty-Acid- Coenzyme A Ligase, EC 6.2.1.3
   ATP + CoA + palmitolate -> AMP + palmitoleoyl-CoA + PPi  (mitochondria)
   Genes: ACSL4 or ACSL3 or ACSL1 or ACSL6 or ACSL5
   Evidence: PMID 10479480, 9784915

274. RE2913X, EC 1.3.99.3
   FAD + palmitoleoyl-CoA <-> FADH2 + trans,cis-hexadeca-2,9-dienoyl-CoA  (peroxisome)
   Genes: ACOX3 or ACOX1
   Evidence: PMID 1047780, 11135616, 8973539

275. RE2914X, EC 1.3.99.3
   (7Z)-tetradecenoyl-CoA + FAD <-> FADH2 + trans,cis-myristo-2,7-dienoyl-CoA  (peroxisome)
   Genes: ACOX3 or ACOX1
   Evidence: PMID 1047780, 11135616, 8973539

276. Acyl Coenzyme A Oxidase, EC 1.3.3.6
   cis,cis-myristo-5,8-dienoyl-CoA + O2 -> H2O2 + trans-2-cis,cis-5,8-tetradecatrienoyl-CoA  (mitochondria)
   Genes: ACOX1
   Evidence: PMID 10407780, 7775433

277. Dodecenoyl Coenzyme A Isomerase, EC 5.3.3.8
   trans-2-cis,cis-5,8-tetradecatrienoyl-CoA <-> (3E,5Z,8Z)-Tetradecatrienoyl Coenzyme A  (mitochondria)
   Genes: EHHADH or ECI1 or ECI2
   Evidence: PMID 10407780, 7775433

278. RE3000M, EC 2.3.1.16
   (3E,5Z,8Z)-Tetradecatrienoyl Coenzyme A <-> Trans-2-Cis,Cis-4,8-Tetradecatrienoyl Coenzyme A  (mitochondria)
   Genes: ECH1
   Evidence: PMID 10407780, 7775433

279. 2,4-Dienoyl Coenzyme A Reductase (NADPH), EC 1.3.1.34
   H+ + NADPH + Trans-2-Cis,Cis-4,8-Tetradecatrienoyl Coenzyme A <-> NADP+ + Trans-3-Cis-8-Tetradecadienoyl Coenzyme A  (mitochondria)
   Genes: DECR1
   Evidence: PMID 10407780, 7775433

280. Dodecenoyl Coenzyme A Isomerase, EC 5.3.3.8
   Trans-2-Cis-8-Tetradecadienoyl Coenzyme A <-> Trans-3-Cis-8-Tetradecadienoyl Coenzyme A  (mitochondria)
   Genes: EHHADH or ECI1 or ECI2
   Evidence: PMID 10407780, 7775433

281. Enoyl Coenzyme A Hydratase, EC 4.2.1.17
   H2O + Trans-2-Cis-8-Tetradecadienoyl Coenzyme A <-> (3S)-3-Hydroxy-Cis-8-Tetradecenoyl Coenzyme A  (mitochondria)
   Genes: HADHA or EHHADH or ECHS1 or HADHB
   Evidence: PMID 10407780, 7775433

282. 3-Hydroxyacyl Coenzyme A Dehydrogenase, EC 1.1.1.35
   NAD+ + (3S)-3-Hydroxy-Cis-8-Tetradecenoyl Coenzyme A <-> H+ + NADH + 3-Oxo-Cis-8-Tetradecenoyl Coenzyme A  (mitochondria)
   Genes: HSD17B10 or EHHADH or HSD17B4 or HADH
   Evidence: PMID 10407780, 7775433

283. Phytanate- Coenzyme A Ligase, EC 6.2.1.24
   ATP + CoA + phytanic acid <-> AMP + PPi + 3(S)-Phytanoyl Coenzyme A  (peroxisome)
   Genes: SLC27A2
   Evidence: PMID 11356164

284. Phytanoyl Coenzyme A Dioxygenase, EC 1.14.11.18
   AKG + O2 + 3(S)-Phytanoyl Coenzyme A -> CO2 + succinate + 3(S)-2-Hydroxyphytanoyl Coenzyme A  (peroxisome)
   Genes: PHYH
   Evidence: PMID 8954107

285. RE3072X, EC 1.2.1.3
   3(S)-2-Hydroxyphytanoyl Coenzyme A <-> 2(S)-pristanal + formyl-CoA  (peroxisome)
   Genes: HACL1
   Evidence: PMID 10468558

286. Long-Chain-Aldehyde Dehydrogenase, EC 1.2.1.48
   2(S)-pristanal + H2O + NAD+ <-> 2 H+ + NADH + pristanic acid  (peroxisome)
   Evidence: PMID 11356164, 9662422

287. Long-Chain-Fatty-Acid- Coenzyme A Ligase, EC 6.2.1.3
   ATP + CoA + pristanic acid <-> (2S)-pristanoyl-CoA + AMP + PPi  (peroxisome)
   Genes: ACSL4 or ACSL3 or SLC27A2 or ACSL1 or ACSL6 or ACSL5
   Evidence: PMID 11060359, 11356164

288. Fatty Acid Activation (C15), Peroxisomal
   ATP + CoA + pristanic acid -> AMP + PPi + Pristanoyl Coenzyme A  (peroxisome)
   Genes: SLC27A2
   Evidence: PMID 11591435, 10198260

289. Peroxisomal Lumped Long Chain Fatty Acid Oxidation, EC 3.1.4.17
   3 CoA + 3 H2O + 3 NAD+ + 2 O2 + Pristanoyl Coenzyme A -> acetyl-CoA + 5 H+ + 2 H2O2 + 3 NADH + 2 propanoyl-CoA + 4,8-Dimethylnonanoyl Coenzyme A  (peroxisome)
   Genes: ACAA1 and ACOX3 and EHHADH and HSD17B4
   Evidence: PMID 11591435, 12814641, 15599942, 1679347, 7487879, 8188243

290. Carnitine Dimethyl Nonanoyl Transferase, Revsible, Peroxisomal, EC 2.3.1.7
   L-carnitine + 4,8-Dimethylnonanoyl Coenzyme A <-> CoA + 4,8-dimethylnonanoylcarnitine  (peroxisome)
   Genes: CROT or CRAT
   Evidence: PMID 15464416, 7829107

291. Peroxisomal Acyl Coenzyme A Thioesterase
   H2O + Pristanoyl Coenzyme A -> CoA + H+ + pristanic acid  (peroxisome)
   Genes: ACOT2
   Evidence: PMID 10944470

292. Fatty Acid Beta Oxidation (C15Br->C13Br), Peroxisomal
   CoA + H2O + NAD+ + O2 + Pristanoyl Coenzyme A -> 4,8,12-trimethyltridecanoyl-CoA + H+ + H2O2 + NADH + propanoyl-CoA  (peroxisome)
   Genes: ACAA1 and ACOX3 and EHHADH and HSD17B4
   Evidence: PMID 11591435

293. Fatty Acid Beta Oxidation (C13Br->C11Br), Peroxisomal
   4,8,12-trimethyltridecanoyl-CoA + CoA + H2O + NAD+ + O2 -> acetyl-CoA + H+ + H2O2 + NADH + 2,6,10-Trimethyl Undecanoyl Coenzyme A  (peroxisome)
   Genes: ACAA1 and ACOX3 and EHHADH and HSD17B4
   Evidence: PMID 11591435

294. Fatty Acid Beta Oxidation (C11Br->C9Br), Peroxisomal
   CoA + H2O + NAD+ + O2 + 2,6,10-Trimethyl Undecanoyl Coenzyme A -> H+ + H2O2 + NADH + propanoyl-CoA + 4,8-Dimethylnonanoyl Coenzyme A  (peroxisome)
   Genes: ACAA1 and ACOX3 and EHHADH and HSD17B4
   Evidence: PMID 11591435

295. RE3110R, EC 3.3.2.9
   (6Z,9Z,12Z,15Z)-octadecatetraenoyl-CoA + H+ + malonyl-CoA -> CO2 + CoA + 3-keto-eicosa-8,11,14,17-all-cis-tetraenoyl-CoA  (endoplasmic reticulum)
   Genes: ELOVL5 or ELOVL1 or ELOVL6 or ELOVL2
   Evidence: PMID 10970790

296. RE3112R, EC 3.1.3.59
   H+ + NADPH + 3-keto-eicosa-8,11,14,17-all-cis-tetraenoyl-CoA <-> NADP+ + 3(S)-hydroxy-all-cis-8,11,14,17-eicosatetraenoyl-CoA  (endoplasmic reticulum)
   Genes: ELOVL1
   Evidence: PMID 10970790

297. RE3113R
   3(S)-hydroxy-all-cis-8,11,14,17-eicosatetraenoyl-CoA <-> H2O + eicosa-(2E,8Z,11Z,14Z,17Z)-pentaenoyl-CoA  (endoplasmic reticulum)
   Genes: ELOVL1
   Evidence: PMID 10970790

298. RE3106R
   H+ + NADPH + eicosa-(2E,8Z,11Z,14Z,17Z)-pentaenoyl-CoA <-> (8Z,11Z,14Z,17Z)-eicosatetraenoyl-CoA + NADP+  (endoplasmic reticulum)
   Genes: ELOVL1
   Evidence: PMID 10970790

299. RE3170R
   (8Z,11Z,14Z,17Z)-eicosatetraenoyl-CoA + H+ + malonyl-CoA -> CO2 + CoA + 3-oxo-docosa-10,13,16,19-all-cis-tetraenoyl-CoA  (endoplasmic reticulum)
   Genes: ELOVL5 or ELOVL1 or ELOVL6 or ELOVL2
   Evidence: PMID 10970790

300. RE3171R, EC 6.2.1.3
   H+ + NADPH + 3-oxo-docosa-10,13,16,19-all-cis-tetraenoyl-CoA <-> NADP+ + 3(S)-hydroxy-docosa-10,13,16,19-all-cis-tetraenoyl-CoA  (endoplasmic reticulum)
   Genes: ELOVL1
   Evidence: PMID 10970790

301. RE3172R
   3(S)-hydroxy-docosa-10,13,16,19-all-cis-tetraenoyl-CoA <-> H2O + trans,cis,cis,cis,cis-2,10,13,16,19-docosapentaenoyl-CoA  (endoplasmic reticulum)
   Genes: ELOVL1
   Evidence: PMID 10970790

302. RE3169R, EC 1.1.1.35
   H+ + NADPH + trans,cis,cis,cis,cis-2,10,13,16,19-docosapentaenoyl-CoA <-> 10,13,16,19-docosatetraenoyl-CoA + NADP+  (endoplasmic reticulum)
   Genes: ELOVL1
   Evidence: PMID 10970790

303. RE3174R
   10,13,16,19-docosatetraenoyl-CoA + H+ + malonyl-CoA -> CO2 + CoA + 3-oxo-tetracosa-12,15,18,21-all-cis-tetraenoyl-CoA  (endoplasmic reticulum)
   Genes: ELOVL5 or ELOVL1 or ELOVL6 or ELOVL2
   Evidence: PMID 10970790

304. RE3175R
   H+ + NADPH + 3-oxo-tetracosa-12,15,18,21-all-cis-tetraenoyl-CoA <-> NADP+ + 3(S)-hydroxy-tetracosa-12,15,18,21-all-cis-tetraenoyl-CoA  (endoplasmic reticulum)
   Genes: ELOVL1
   Evidence: PMID 10970790

305. RE3176R
   3(S)-hydroxy-tetracosa-12,15,18,21-all-cis-tetraenoyl-CoA <-> H2O + trans,cis,cis,cis,cis-2,12,15,18,21-tetracosapentaenoyl-CoA  (endoplasmic reticulum)
   Genes: ELOVL1
   Evidence: PMID 10970790

Subsystem: Fatty acid oxidation